AGORA2 Cutibacterium acnes HL043PA1: Fatty acid oxidation
Organism: Cutibacterium acnes HL043PA1
3 reactions and 4 genes.

reaction | equation | compartment | EC | gene rule | PMID
ACAH: O-Acylcarnitine acylhydrolase | H2O + O-Acylcarnitine <=> R total + L-Carnitine + H+ | cytosol | - | WP_002518421.1 | -
ACOATA: Acetyl Coenzyme A Acp Transacylase | acyl carrier protein + Acetyl-CoA <=> Acetyl-ACP + CoA | cytosol | 2.3.1.38 | HMPREF9570_RS07710 and HMPREF9570_RS07720 | -
MCOATA: Malonyl Coenzyme A-Acp Transacylase | acyl carrier protein + Malonyl-CoA <=> CoA + Malonyl-[acyl-carrier protein] | cytosol | 2.3.1.85 | HMPREF9570_RS07705 | -